EMBL GEMs Lactobacillus algidus DSM 15638: Pyruvate metabolism
Organism: Lactobacillus algidus DSM 15638
6 reactions and 6 genes.
The model file names no subsystems; reactions are grouped by the subsystem or pathway that their identifiers have in BiGG, VMH, KEGG or MetaCyc, so a group may be only a fragment of its pathway.

1. Acetate kinase (ACKr), EC 2.7.2.15
   Acetate + ATP ⇌ Acetyl phosphate + ADP  (cytosol)
   Genes: AC19D9_RS00770

2. Phosphotransacetylase (PTAr), EC 2.3.1.8
   Acetyl-CoA + Phosphate ⇌ Acetyl phosphate + Coenzyme A  (cytosol)
   Genes: pta

3. Aldose reductase (acetol) (ALR3)
   Acetol + H+ + Nicotinamide adenine dinucleotide phosphate - reduced → (S)-Propane-1,2-diol + Nicotinamide adenine dinucleotide phosphate  (cytosol)

4. Lactate racemase (LacR), EC 5.1.2.1
   L-Lactate ⇌ D-Lactate  (cytosol)
   Genes: larA

5. D-lactate dehydrogenase (LDH_D), EC 1.1.1.28
   D-Lactate + Nicotinamide adenine dinucleotide ⇌ H+ + Nicotinamide adenine dinucleotide - reduced + Pyruvate  (cytosol)
   Genes: AC19D9_RS07190 or AC19D9_RS03130

6. Pyruvate Oxidase (2) (POX2)
   H+ + H2O + 1.5 O2 + Phosphate + Pyruvate → Acetyl phosphate + CO2 + 2 Hydrogen peroxide  (cytosol)
   Genes: spxB

Genes: AC19D9_RS00770, larA, AC19D9_RS07190, AC19D9_RS03130, spxB, pta